Cardiolipin Biosynthesis CL(14:0/15:0/i-16:0/25:0) (SMP0199574, PW201267)

Organism: Homo sapiens
Category: Metabolic

Description
Cardiolipin (CL) is an important component of the inner mitochondrial membrane where it constitutes about 20% of the total lipid composition. It is essential for the optimal function of numerous enzymes that are involved in mitochondrial energy metabolism (Wikipedia). Cardiolipin biosynthesis occurs mainly in the mitochondria, but there also exists an alternative synthesis route for CDP-diacylglycerol that takes place in the endoplasmic reticulum. This second route may supplement this pathway. All membrane-localized enzymes are coloured dark green in the image. First, dihydroxyacetone phosphate (or glycerone phosphate) from glycolysis is used by the cytosolic enzyme glycerol-3-phosphate dehydrogenase [NAD(+)] to synthesize sn-glycerol 3-phosphate. Second, the mitochondrial outer membrane enzyme glycerol-3-phosphate acyltransferase esterifies an acyl-group to the sn-1 position of sn-glycerol 3-phosphate to form 1-acyl-sn-glycerol 3-phosphate (lysophosphatidic acid or LPA). Third, the enzyme 1-acyl-sn-glycerol-3-phosphate acyltransferase converts LPA into phosphatidic acid (PA or 1,2-diacyl-sn-glycerol 3-phosphate) by esterifying an acyl-group to the sn-2 position of the glycerol backbone. PA is then transferred to the inner mitochondrial membrane to continue cardiolipin synthesis. Fourth, magnesium-dependent phosphatidate cytidylyltransferase catalyzes the conversion of PA into CDP-diacylglycerol. Fifth, CDP-diacylglycerol--glycerol-3-phosphate 3-phosphatidyltransferase synthesizes phosphatidylglycerophosphate (PGP). Sixth, phosphatidylglycerophosphatase and protein-tyrosine phosphatase dephosphorylates PGP to form phosphatidylglycerol (PG). Last, cardiolipin synthase catalyzes the synthesis of cardiolipin by transferring a phosphatidyl group from a second CDP-diacylglycerol to PG. It requires a divalent metal cation cofactor.

References
PMID 16678169, PMID 21173190, PMID 22409430, PMID 16460752, PMID 24549054, PMID 7772607, PMID 14702039, PMID 17974005